Fatty acid elongation in Limosilactobacillus reuteri
Subsystem of Lactobacillus reuteri strain 609i (Tjmoutinho/Lactobacillus), a genome-scale metabolic model of Limosilactobacillus reuteri. It holds 13 reactions and 2 genes.
The model file names no subsystems; reactions are grouped by the subsystem or pathway that their identifiers have in BiGG, VMH, KEGG or MetaCyc, so a group may be only a fragment of its pathway.

1. (S)-3-Hydroxyhexadecanoyl-CoA:NAD+ oxidoreductase (rxn03239_c), EC 1.1.1.211, 1.1.1.35
   NAD + (S)-3-Hydroxyhexadecanoyl-CoA <-> NADH + H+ + 3-Oxopalmitoyl-CoA  (cytosol)
   Genes: 1598_._316_._peg_._1154 or 1598_._316_._peg_._1154

2. myristoyl-CoA:acetylCoA C-myristoyltransferase (rxn02804_c), EC 2.3.1.155, 2.3.1.16
   Acetyl-CoA + Myristoyl-CoA <-> CoA + 3-Oxopalmitoyl-CoA  (cytosol)
   Genes: 1598_._316_._peg_._1198

3. Hexanoyl-CoA:acetyl-CoA C-acyltransferase (rxn03248_c), EC 2.3.1.16
   Acetyl-CoA + Hexanoyl-CoA <-> CoA + 3-Oxooctanoyl-CoA  (cytosol)
   Genes: 1598_._316_._peg_._1198

4. (S)-Hydroxyoctanoyl-CoA:NAD+ oxidoreductase (rxn03246_c), EC 1.1.1.211, 1.1.1.35
   NAD + (S)-Hydroxyoctanoyl-CoA <-> NADH + H+ + 3-Oxooctanoyl-CoA  (cytosol)
   Genes: 1598_._316_._peg_._1154 or 1598_._316_._peg_._1154

5. (S)-3-Hydroxytetradecanoyl-CoA:NAD+ oxidoreductase (rxn06777_c), EC 1.1.1.211, 1.1.1.35
   NAD + (S)-3-Hydroxytetradecanoyl-CoA <-> NADH + H+ + 3-Oxotetradecanoyl-CoA  (cytosol)
   Genes: 1598_._316_._peg_._1154 or 1598_._316_._peg_._1154

6. Lauroyl-CoA:acetyl-CoA C-acyltransferase (rxn06510_c), EC 2.3.1.16
   Acetyl-CoA + Lauroyl-CoA <-> CoA + 3-Oxotetradecanoyl-CoA  (cytosol)
   Genes: 1598_._316_._peg_._1198

7. (S)-Hydroxydecanoyl-CoA:NAD+ oxidoreductase (rxn03244_c), EC 1.1.1.211, 1.1.1.35
   NAD + (S)-Hydroxydecanoyl-CoA <-> NADH + H+ + 3-Oxodecanoyl-CoA  (cytosol)
   Genes: 1598_._316_._peg_._1154 or 1598_._316_._peg_._1154

8. Octanoyl-CoA:acetyl-CoA C-acyltransferase (rxn02680_c), EC 2.3.1.16
   Acetyl-CoA + Octanoyl-CoA <-> CoA + 3-Oxodecanoyl-CoA  (cytosol)
   Genes: 1598_._316_._peg_._1198

9. Decanoyl-CoA:acetyl-CoA C-acyltransferase (rxn03243_c), EC 2.3.1.16
   Acetyl-CoA + Decanoyl-CoA <-> CoA + 3-Oxododecanoyl-CoA  (cytosol)
   Genes: 1598_._316_._peg_._1198

10. (S)-3-Hydroxydodecanoyl-CoA:NAD+ oxidoreductase (rxn03242_c), EC 1.1.1.211, 1.1.1.35
   NAD + (S)-3-Hydroxydodecanoyl-CoA <-> NADH + H+ + 3-Oxododecanoyl-CoA  (cytosol)
   Genes: 1598_._316_._peg_._1154 or 1598_._316_._peg_._1154

11. (3S)-3-Hydroxyacyl-CoA:NAD+ oxidoreductase (rxn06037_c), EC 1.1.1.-, 1.1.1.211, 1.1.1.35
   NAD + (S)-3-Hydroxyacyl-CoA <-> NADH + H+ + 3-Oxoacyl-CoA  (cytosol)
   Genes: 1598_._316_._peg_._1154

12. (S)-Hydroxyhexanoyl-CoA:NAD+ oxidoreductase (rxn03249_c), EC 1.1.1.211, 1.1.1.35
   NAD + (S)-Hydroxyhexanoyl-CoA <-> NADH + H+ + 3-Oxohexanoyl-CoA  (cytosol)
   Genes: 1598_._316_._peg_._1154 or 1598_._316_._peg_._1154

13. butanoyl-CoA:acetyl-CoA C-butanoyltransferase (rxn00874_c), EC 2.3.1.16, 2.3.1.9
   Acetyl-CoA + Butyryl-CoA <-> CoA + 3-Oxohexanoyl-CoA  (cytosol)
   Genes: 1598_._316_._peg_._1198 or 1598_._316_._peg_._1198

Genes: 1598_._316_._peg_._1154, 1598_._316_._peg_._1198